# Cardiolipin Biosynthesis CL(8:0/15:0/20:0/i-21:0) (SMP0231768)

Organism: Homo sapiens
Category: Metabolite Pathway / Metabolic

## Description
Cardiolipin (CL) is an important component of the inner mitochondrial membrane where it constitutes about 20% of the total lipid composition. It is essential for the optimal function of numerous enzymes that are involved in mitochondrial energy metabolism (Wikipedia). Cardiolipin biosynthesis occurs mainly in the mitochondria, but there also exists an alternative synthesis route for CDP-diacylglycerol that takes place in the endoplasmic reticulum. This second route may supplement this pathway. All membrane-localized enzymes are coloured dark green in the image. First, dihydroxyacetone phosphate (or glycerone phosphate) from glycolysis is used by the cytosolic enzyme glycerol-3-phosphate dehydrogenase [NAD(+)] to synthesize sn-glycerol 3-phosphate. Second, the mitochondrial outer membrane enzyme glycerol-3-phosphate acyltransferase esterifies an acyl-group to the sn-1 position of sn-glycerol 3-phosphate to form 1-acyl-sn-glycerol 3-phosphate (lysophosphatidic acid or LPA). Third, the enzyme 1-acyl-sn-glycerol-3-phosphate acyltransferase converts LPA into phosphatidic acid (PA or 1,2-diacyl-sn-glycerol 3-phosphate) by esterifying an acyl-group to the sn-2 position of the glycerol backbone. PA is then transferred to the inner mitochondrial membrane to continue cardiolipin synthesis. Fourth, magnesium-dependent phosphatidate cytidylyltransferase catalyzes the conversion of PA into CDP-diacylglycerol. Fifth, CDP-diacylglycerol--glycerol-3-phosphate 3-phosphatidyltransferase synthesizes phosphatidylglycerophosphate (PGP). Sixth, phosphatidylglycerophosphatase and protein-tyrosine phosphatase dephosphorylates PGP to form phosphatidylglycerol (PG). Last, cardiolipin synthase catalyzes the synthesis of cardiolipin by transferring a phosphatidyl group from a second CDP-diacylglycerol to PG. It requires a divalent metal cation cofactor.

## Proteins
Glycerol-3-phosphate dehydrogenase [NAD(+)], cytoplasmic (GPD1, P21695); 1-Acyl-sn-glycerol-3-phosphate acyltransferase epsilon (AGPAT5, Q9NUQ2); Phosphatidate cytidylyltransferase 2 (CDS2, O95674); CDP-diacylglycerol--glycerol-3-phosphate 3-phosphatidyltransferase, mitochondrial (PGS1, Q32NB8); Phosphatidylglycerophosphatase and protein-tyrosine phosphatase 1 (PTPMT1, Q8WUK0); Cardiolipin synthase (CRLS1, Q9UJA2); Glycerol-3-phosphate acyltransferase

## Genes in the diagram
GPAM

## Metabolites
Coenzyme A; Cytidine monophosphate; Cytidine triphosphate; Dihydroxyacetone phosphate; Glycerol 3-phosphate; Hydrogen Ion; LysoPA(8:0/0:0); NAD; NADH; Octanoyl-CoA; PA(8:0/15:0); Pentadecanoyl-CoA; PG(16:0/16:0); Phosphate; Pyrophosphate; Water

## Reactions among these elements
1. Dihydroxyacetone phosphate + NADH => Glycerol 3-phosphate + NAD; catalysed by Glycerol-3-phosphate dehydrogenase [NAD(+)], cytoplasmic (GPD1)
2. Octanoyl-CoA + Glycerol 3-phosphate => Coenzyme A + LysoPA(8:0/0:0); catalysed by Glycerol-3-phosphate acyltransferase (GPAM)
3. LysoPA(8:0/0:0) + Pentadecanoyl-CoA => Coenzyme A + PA(8:0/15:0); catalysed by 1-Acyl-sn-glycerol-3-phosphate acyltransferase epsilon

## References
PMID 16678169, PMID 21173190, PMID 22409430, PMID 16460752, PMID 24549054, PMID 7772607, PMID 14702039, PMID 17974005